Psychrobacter_sp_S38_bc33_testmultiplegenomes (TheMEMOLab/SalmonMicrobialGenomeAtlas_SMGA): Fatty acid biosynthesis
Organism: an organism or community that the file does not name
33 reactions and 16 genes.
The model file names no subsystems; reactions are grouped by the subsystem or pathway that their identifiers have in BiGG, VMH, KEGG or MetaCyc, so a group may be only a fragment of its pathway.

reaction | equation | compartment | EC | gene rule | PMID
R_rxn00533: Acetyl CoA carbon dioxide ligase ADP forming | ATP + Bicarbonate + Acetyl-CoA -> H+ + ADP + Phosphate + Malonyl CoA | cytosol | 6.4.1.2 | Psychrobacter_sp._S38_bc33__testmultiplegenomes.RAST.CDS.1295 or Psychrobacter_sp._S38_bc33__testmultiplegenomes.RAST.CDS.1637 | -
R_rxn05465: Malonyl CoA acyl carrier protein S malonyltransferase | H+ + Malonyl CoA + ACP <-> CoA + Malonyl-[acyl-carrier protein] | cytosol | 2.3.1.39, 2.3.1.85, 2.3.1.86 | Psychrobacter_sp._S38_bc33__testmultiplegenomes.RAST.CDS.1687 or Psychrobacter_sp._S38_bc33__testmultiplegenomes.RAST.CDS.1685 | -
R_rxn05343: Octanoyl acyl carrier protein malonyl acyl carrier protein C acyltransferase decarboxylating | Octanoyl-ACP (n-C8:0ACP) + Malonyl-[acyl-carrier protein] -> CO2 + 3 Oxodecanoyl acyl carrier protein + ACP | cytosol | 2.3.1.179, 2.3.1.180, 2.3.1.41 | Psychrobacter_sp._S38_bc33__testmultiplegenomes.RAST.CDS.802 or Psychrobacter_sp._S38_bc33__testmultiplegenomes.RAST.CDS.894 | -
R_rxn05338: 3R 3 Hydroxydecanoyl acyl carrier protein NADP plus oxidoreductase | NADP+ + 3R 3 Hydroxydecanoyl acyl carrier protein <-> H+ + NADPH + 3 Oxodecanoyl acyl carrier protein | cytosol | 1.1.1.100, 2.3.1.85, 2.3.1.86 | Psychrobacter_sp._S38_bc33__testmultiplegenomes.RAST.CDS.1686 | -
R_rxn05349: acetyl CoA acyl carrier protein S acetyltransferase | Acetyl-CoA + ACP <-> CoA + Acetyl-ACP | cytosol | 2.3.1.179, 2.3.1.180, 2.3.1.38 | Psychrobacter_sp._S38_bc33__testmultiplegenomes.RAST.CDS.1687 | -
R_rxn05347: Acyl acyl carrier protein malonyl acyl carrier protein C acyltransferase decarboxylating | Malonyl-[acyl-carrier protein] + Acetyl-ACP -> CO2 + Acetoacetyl-ACP + ACP | cytosol | 2.3.1.179, 2.3.1.180, 2.3.1.41 | Psychrobacter_sp._S38_bc33__testmultiplegenomes.RAST.CDS.802 or Psychrobacter_sp._S38_bc33__testmultiplegenomes.RAST.CDS.894 | -
R_rxn05458: Acyl carrier protein acetyltransferase | H+ + CoA + Palmitoyl-ACP (n-C16:0ACP) <-> Palmitoyl-CoA (n-C16:0CoA) + ACP | cytosol | - | Psychrobacter_sp._S38_bc33__testmultiplegenomes.RAST.CDS.1685 | -
R_rxn05339: 3R 3 Hydroxybutanoyl acyl carrier protein NADP plus oxidoreductase | NADP+ + 3R 3 Hydroxybutanoyl acyl carrier protein <-> NADPH + Acetoacetyl-ACP | cytosol | 1.1.1.100, 2.3.1.85, 2.3.1.86 | Psychrobacter_sp._S38_bc33__testmultiplegenomes.RAST.CDS.1686 | -
R_rxn05344: Tetradecanoyl acyl carrier protein malonyl acyl carrier protein C acyltransferase decarboxylating | Myristoyl-ACP (n-C14:0ACP) + Malonyl-[acyl-carrier protein] -> CO2 + 3 Oxohexadecanoyl acp + ACP | cytosol | 2.3.1.179, 2.3.1.180, 2.3.1.41 | Psychrobacter_sp._S38_bc33__testmultiplegenomes.RAST.CDS.802 or Psychrobacter_sp._S38_bc33__testmultiplegenomes.RAST.CDS.894 | -
R_rxn05336: 3R 3 Hydroxypalmitoyl acyl carrier protein NADP plus oxidoreductase | NADP+ + 3R 3 Hydroxypalmitoyl acyl carrier protein <-> NADPH + 3 Oxohexadecanoyl acp | cytosol | 1.1.1.100, 2.3.1.85, 2.3.1.86 | Psychrobacter_sp._S38_bc33__testmultiplegenomes.RAST.CDS.1686 | -
R_rxn05345: dodecanoyl acyl carrier protein malonyl acyl carrier protein C acyltransferase decarboxylating | Dodecanoyl-ACP (n-C12:0ACP) + Malonyl-[acyl-carrier protein] -> CO2 + 3 Oxotetradecanoyl acyl carrier protein + ACP | cytosol | 2.3.1.179, 2.3.1.180, 2.3.1.41 | Psychrobacter_sp._S38_bc33__testmultiplegenomes.RAST.CDS.802 or Psychrobacter_sp._S38_bc33__testmultiplegenomes.RAST.CDS.894 | -
R_rxn05342: 3R 3 Hydroxytetradecanoyl acyl carrier protein NADP plus oxidoreductase | NADP+ + (R)-3-Hydroxytetradecanoyl-[acyl-carrier protein] <-> NADPH + 3 Oxotetradecanoyl acyl carrier protein | cytosol | 1.1.1.100, 2.3.1.85, 2.3.1.86 | Psychrobacter_sp._S38_bc33__testmultiplegenomes.RAST.CDS.1686 | -
R_rxn05346: butyryl acyl carrier protein malonyl acyl carrier protein C acyltransferase decarboxylating | Butyryl-ACP (n-C4:0ACP) + Malonyl-[acyl-carrier protein] -> CO2 + 3 Oxohexanoyl acyl carrier protein + ACP | cytosol | 2.3.1.179, 2.3.1.180, 2.3.1.41 | Psychrobacter_sp._S38_bc33__testmultiplegenomes.RAST.CDS.802 or Psychrobacter_sp._S38_bc33__testmultiplegenomes.RAST.CDS.894 | -
R_rxn05337: 3R 3 Hydroxyhexanoyl acyl carrier protein NADP plus oxidoreductase | NADP+ + 3 Hydroxyhexanoyl acp <-> NADPH + 3 Oxohexanoyl acyl carrier protein | cytosol | 1.1.1.100, 2.3.1.85, 2.3.1.86 | Psychrobacter_sp._S38_bc33__testmultiplegenomes.RAST.CDS.1686 | -
R_rxn05348: Decanoyl acyl carrier protein malonyl acyl carrier protein C acyltransferase decarboxylating | Decanoyl-ACP (n-C10:0ACP) + Malonyl-[acyl-carrier protein] -> CO2 + 3 Oxododecanoyl acyl carrier protein + ACP | cytosol | 2.3.1.179, 2.3.1.180, 2.3.1.41 | Psychrobacter_sp._S38_bc33__testmultiplegenomes.RAST.CDS.802 or Psychrobacter_sp._S38_bc33__testmultiplegenomes.RAST.CDS.894 | -
R_rxn05340: 3R 3 Hydroxydodecanoyl acyl carrier protein NADP plus oxidoreductase | NADP+ + 3 Hydroxydodecanoyl acyl carrier protein <-> NADPH + 3 Oxododecanoyl acyl carrier protein | cytosol | 1.1.1.100, 2.3.1.85, 2.3.1.86 | Psychrobacter_sp._S38_bc33__testmultiplegenomes.RAST.CDS.1686 | -
R_rxn05350: hexanoyl acyl carrier protein malonyl acyl carrier protein C acyltransferase decarboxylating | H+ + Hexanoyl-ACP (n-C6:0ACP) + Malonyl-[acyl-carrier protein] -> CO2 + 3 Oxooctanoyl acyl carrier protein + ACP | cytosol | 2.3.1.179, 2.3.1.180, 2.3.1.41 | Psychrobacter_sp._S38_bc33__testmultiplegenomes.RAST.CDS.802 or Psychrobacter_sp._S38_bc33__testmultiplegenomes.RAST.CDS.894 | -
R_rxn05341: 3R 3 Hydroxyoctanoyl acyl carrier protein NADP plus oxidoreductase | NADP+ + 3 Hydroxyoctanoyl acyl carrier protein <-> H+ + NADPH + 3 Oxooctanoyl acyl carrier protein | cytosol | 1.1.1.100, 2.3.1.85, 2.3.1.86 | Psychrobacter_sp._S38_bc33__testmultiplegenomes.RAST.CDS.1686 | -
R_rxn08766: FabH | Acetyl-CoA + Malonyl-[acyl-carrier protein] -> CO2 + CoA + Acetoacetyl-ACP | cytosol | 2.3.1.180 | Psychrobacter_sp._S38_bc33__testmultiplegenomes.RAST.CDS.2656 | -
R_rxn00947: Palmitate CoA ligase AMP forming | ATP + CoA + Hexadecanoate (n-C16:0) -> H+ + Diphosphate + AMP + Palmitoyl-CoA (n-C16:0CoA) | cytosol | 6.2.1.3 | Psychrobacter_sp._S38_bc33__testmultiplegenomes.RAST.CDS.2271 or Psychrobacter_sp._S38_bc33__testmultiplegenomes.RAST.CDS.764 or Psychrobacter_sp._S38_bc33__testmultiplegenomes.RAST.CDS.1331 or Psychrobacter_sp._S38_bc33__testmultiplegenomes.RAST.CDS.2272 or Psychrobacter_sp._S38_bc33__testmultiplegenomes.RAST.CDS.762 or Psychrobacter_sp._S38_bc33__testmultiplegenomes.RAST.CDS.1292 | -
R_rxn05323: Tetradecanoyl acyl carrier protein malonyl CoA C acyltransferasedecarboxylating oxoacyl and enoyl reducing | 2 H+ + NADH + Trans-Tetradec-2-enoyl-[acyl-carrier protein] -> NAD+ + Myristoyl-ACP (n-C14:0ACP) | cytosol | 1.3.1.9, 2.3.1.86 | Psychrobacter_sp._S38_bc33__testmultiplegenomes.RAST.CDS.2674 | -
R_rxn05329: 3R 3 Hydroxybutanoyl acyl carrier protein hydro lyase | 3R 3 Hydroxybutanoyl acyl carrier protein <-> H2O + But-2-enoyl-[acyl-carrier protein] | cytosol | 4.2.1.58 | Psychrobacter_sp._S38_bc33__testmultiplegenomes.RAST.CDS.1914 | -
R_rxn05322: Butyryl acyl carrier protein malonyl CoA C acyltransferasedecarboxylating oxoacyl and enoyl reducing | 2 H+ + NADH + But-2-enoyl-[acyl-carrier protein] -> NAD+ + Butyryl-ACP (n-C4:0ACP) | cytosol | 1.3.1.9, 2.3.1.86 | Psychrobacter_sp._S38_bc33__testmultiplegenomes.RAST.CDS.2674 | -
R_rxn05330: 3R 3 Hydroxybutanoyl acyl carrier protein hydro lyase | 3 Hydroxyhexanoyl acp <-> H2O + Trans Hex 2 enoyl acp | cytosol | 2.3.1.85, 2.3.1.86, 4.2.1.58 | Psychrobacter_sp._S38_bc33__testmultiplegenomes.RAST.CDS.1914 | -
R_rxn05326: Hexanoyl acyl carrier protein malonyl CoA C acyltransferasedecarboxylating oxoacyl and enoyl reducing | H+ + NADH + Trans Hex 2 enoyl acp -> NAD+ + Hexanoyl-ACP (n-C6:0ACP) | cytosol | 1.3.1.9, 2.3.1.86 | Psychrobacter_sp._S38_bc33__testmultiplegenomes.RAST.CDS.2674 | -
R_rxn05331: 3R 3 Hydroxybutanoyl acyl carrier protein hydro lyase | 3 Hydroxydodecanoyl acyl carrier protein <-> H2O + Trans Dodec 2 enoyl acyl carrier protein | cytosol | 2.3.1.85, 2.3.1.86, 4.2.1.58 | Psychrobacter_sp._S38_bc33__testmultiplegenomes.RAST.CDS.1914 | -
R_rxn05324: Dodecanoyl acyl carrier protein malonyl CoA C acyltransferasedecarboxylating oxoacyl and enoyl reducing | 2 H+ + NADH + Trans Dodec 2 enoyl acyl carrier protein -> NAD+ + Dodecanoyl-ACP (n-C12:0ACP) | cytosol | 1.3.1.9, 2.3.1.86 | Psychrobacter_sp._S38_bc33__testmultiplegenomes.RAST.CDS.2674 | -
R_rxn05332: 3R 3 Hydroxypalmitoyl acyl carrier protein hydro lyase | 3R 3 Hydroxypalmitoyl acyl carrier protein <-> H2O + Trans-Hexadec-2-enoyl-[acyl-carrier protein] | cytosol | 2.3.1.85, 2.3.1.86, 4.2.1.61 | Psychrobacter_sp._S38_bc33__testmultiplegenomes.RAST.CDS.1914 | -
R_rxn05328: Hexadecanoyl acyl carrier protein malonyl CoA C acyltransferasedecarboxylating oxoacyl and enoyl reducing | H+ + NADH + Trans-Hexadec-2-enoyl-[acyl-carrier protein] -> NAD+ + Palmitoyl-ACP (n-C16:0ACP) | cytosol | 1.3.1.9, 2.3.1.86 | Psychrobacter_sp._S38_bc33__testmultiplegenomes.RAST.CDS.2674 | -
R_rxn05333: 3R 3 Hydroxybutanoyl acyl carrier protein hydro lyase | 3R 3 Hydroxydecanoyl acyl carrier protein -> H2O + H+ + Trans Dec 2 enoyl acyl carrier protein | cytosol | 2.3.1.85, 2.3.1.86, 4.2.1.58 | unknown gene | -
R_rxn05327: Decanoyl acyl carrier protein malonyl CoA C acyltransferasedecarboxylating oxoacyl and enoyl reducing | 2 H+ + NADH + Trans Dec 2 enoyl acyl carrier protein -> NAD+ + Decanoyl-ACP (n-C10:0ACP) | cytosol | 1.3.1.9, 2.3.1.86 | Psychrobacter_sp._S38_bc33__testmultiplegenomes.RAST.CDS.2674 | -
R_rxn05334: 3R 3 Hydroxybutanoyl acyl carrier protein hydro lyase | 3 Hydroxyoctanoyl acyl carrier protein <-> H2O + Trans Oct 2 enoyl acp | cytosol | 2.3.1.85, 2.3.1.86, 4.2.1.58 | Psychrobacter_sp._S38_bc33__testmultiplegenomes.RAST.CDS.1914 | -
R_rxn05325: Octanoyl acyl carrier protein malonyl CoA C acyltransferasedecarboxylating oxoacyl and enoyl reducing | H+ + NADH + Trans Oct 2 enoyl acp -> NAD+ + Octanoyl-ACP (n-C8:0ACP) | cytosol | 1.3.1.9, 2.3.1.86 | Psychrobacter_sp._S38_bc33__testmultiplegenomes.RAST.CDS.2674 | -

Genes: Psychrobacter_sp._S38_bc33__testmultiplegenomes.RAST.CDS.1295, Psychrobacter_sp._S38_bc33__testmultiplegenomes.RAST.CDS.1637, Psychrobacter_sp._S38_bc33__testmultiplegenomes.RAST.CDS.2271, Psychrobacter_sp._S38_bc33__testmultiplegenomes.RAST.CDS.764, Psychrobacter_sp._S38_bc33__testmultiplegenomes.RAST.CDS.1331, Psychrobacter_sp._S38_bc33__testmultiplegenomes.RAST.CDS.2272, Psychrobacter_sp._S38_bc33__testmultiplegenomes.RAST.CDS.762, Psychrobacter_sp._S38_bc33__testmultiplegenomes.RAST.CDS.1292, Psychrobacter_sp._S38_bc33__testmultiplegenomes.RAST.CDS.2674, Psychrobacter_sp._S38_bc33__testmultiplegenomes.RAST.CDS.1914, Psychrobacter_sp._S38_bc33__testmultiplegenomes.RAST.CDS.1686, Psychrobacter_sp._S38_bc33__testmultiplegenomes.RAST.CDS.802, Psychrobacter_sp._S38_bc33__testmultiplegenomes.RAST.CDS.894, Psychrobacter_sp._S38_bc33__testmultiplegenomes.RAST.CDS.1687, Psychrobacter_sp._S38_bc33__testmultiplegenomes.RAST.CDS.1685, Psychrobacter_sp._S38_bc33__testmultiplegenomes.RAST.CDS.2656